Exchange and demand reactions in Synechococcus elongatus PCC 7942 = FACHB-805
Subsystem of syneco_acetate_bofdat (SBGlab/GEM-Synechococcus-elongatus-PCC-7942-iMS837), a genome-scale metabolic model of Synechococcus elongatus PCC 7942 = FACHB-805. It holds 39 reactions.

Boundary reactions, extracellular space, both ways: H2O; Oxygen; CO2; Cobalt ion; Sulfate; ammonium ion; HCO3-; Magnesium; Potassium; Nitrate; Fe3+; Sodium; H+; Orthophosphate; photon (400nm-420nm); photon (420nm-440nm); photon (440nm-460nm); photon (460nm-480nm); photon (480nm-500nm); photon (500nm-520nm); photon (520nm-540nm); photon (540nm-560nm); photon (560nm-580nm); photon (580nm-600nm); photon (600nm-620nm); photon (620nm-640nm); photon (640nm-660nm); photon (660nm-680nm); photon (680nm-700nm); acetate.

Boundary reactions, extracellular space, leaves the system: Methanol; α-lineloyl (n-C18:3); Oleoyl; D-glucose.

Boundary reactions, cytosol, leaves the system: Fumarate; 2-Oxoglutarate; L-Leucine; α-lineloyl (n-C18:3); Oleoyl.